A KEGG organism pathway
Organism: Sneathia vaginalis (Prokaryotes > Bacteria > Fusobacteriota > Sneathia)
Projected from a reference pathway through KEGG orthologs, so not all of it need apply to this organism.

## Reaction sequence 1
Step 1: Pyruvate + Thiamin diphosphate => 2-(alpha-Hydroxyethyl)thiamine diphosphate. Pyruvate + Thiamin diphosphate <=> 2-(alpha-Hydroxyethyl)thiamine diphosphate + CO2 (R00014, EC 1.2.4.1). Catalysed by pyruvate dehydrogenase E1 component subunit alpha: VC03_00865.
Step 2: 2-(alpha-Hydroxyethyl)thiamine diphosphate + Enzyme N6-(lipoyl)lysine <=> [Dihydrolipoyllysine-residue acetyltransferase] S-acetyldihydrolipoyllysine + Thiamin diphosphate (R03270, EC 1.2.4.1). Catalysed by pyruvate dehydrogenase E1 component subunit alpha: VC03_00865.
Step 3: [Dihydrolipoyllysine-residue acetyltransferase] S-acetyldihydrolipoyllysine => Acetyl-CoA + Enzyme N6-(dihydrolipoyl)lysine. Acetyl-CoA + Enzyme N6-(dihydrolipoyl)lysine <=> CoA + [Dihydrolipoyllysine-residue acetyltransferase] S-acetyldihydrolipoyllysine (R02569, EC 2.3.1.12). Catalysed by pyruvate dehydrogenase E2 component (dihydrolipoyllysine-residue acetyltransferase): VC03_00875.
- Alternative to steps 1-3: Pyruvate => Acetyl-CoA. Pyruvate + CoA + NAD+ <=> Acetyl-CoA + CO2 + NADH + H+ (R00209, EC 1.2.1.104). Catalysed by pyruvate dehydrogenase E1 component subunit alpha: VC03_00865; dihydrolipoyl dehydrogenase: VC03_00880; pyruvate dehydrogenase E2 component (dihydrolipoyllysine-residue acetyltransferase): VC03_00875. Alternatively: 2 Reduced ferredoxin + Acetyl-CoA + CO2 + 2 H+ <=> 2 Oxidized ferredoxin + Pyruvate + CoA (R01196, EC 1.2.7.1). Catalysed by pyruvate-ferredoxin/flavodoxin oxidoreductase: VC03_03425. Alternatively: Pyruvate + CoA + Oxidized flavodoxin <=> Acetyl-CoA + CO2 + Reduced flavodoxin (R10866, EC 1.2.8.1). Catalysed by pyruvate-ferredoxin/flavodoxin oxidoreductase: VC03_03425.
Step 4: Enzyme N6-(dihydrolipoyl)lysine => Enzyme N6-(lipoyl)lysine. Enzyme N6-(dihydrolipoyl)lysine + NAD+ <=> Enzyme N6-(lipoyl)lysine + NADH + H+ (R07618, EC 1.8.1.4). Catalysed by dihydrolipoyl dehydrogenase: VC03_00880.

## Further reactions
- L-Aspartate => 4-Phospho-L-aspartate. ATP + L-Aspartate <=> ADP + 4-Phospho-L-aspartate (R00480, EC 2.7.2.4). Catalysed by aspartate kinase: VC03_01440.
- 4-Phospho-L-aspartate => L-Aspartate 4-semialdehyde. L-Aspartate 4-semialdehyde + Orthophosphate + NADP+ <=> 4-Phospho-L-aspartate + NADPH + H+ (R02291, EC 1.2.1.11). Catalysed by aspartate-semialdehyde dehydrogenase: VC03_01455.
- Links 2-Oxoglutarate + L-Phenylalanine and L-Glutamate + Phenylpyruvate. L-Phenylalanine + 2-Oxoglutarate <=> Phenylpyruvate + L-Glutamate (R00694, EC 2.6.1.1). Catalysed by aspartate aminotransferase: VC03_01165.
- Links 2-Oxoglutarate + L-Tyrosine and L-Glutamate + 3-(4-Hydroxyphenyl)pyruvate. L-Tyrosine + 2-Oxoglutarate <=> 3-(4-Hydroxyphenyl)pyruvate + L-Glutamate (R00734, EC 2.6.1.1). Catalysed by aspartate aminotransferase: VC03_01165.
- 2-Oxoglutarate => Succinyl-CoA. 2-Oxoglutarate + CoA + NAD+ <=> Succinyl-CoA + CO2 + NADH + H+ (R08549, EC 1.2.1.105). Catalysed by dihydrolipoyl dehydrogenase: VC03_00880.
- 2-Oxoadipate => Glutaryl-CoA. 2-Oxoadipate + CoA + NAD+ <=> Glutaryl-CoA + CO2 + NADH + H+ (R01933, EC 1.2.1.-). Catalysed by dihydrolipoyl dehydrogenase: VC03_00880.
- 3-Methyl-2-oxobutanoic acid => 2-Methylpropanoyl-CoA. 3-Methyl-2-oxobutanoic acid + CoA + NAD+ <=> 2-Methylpropanoyl-CoA + CO2 + NADH + H+ (R01210, EC 1.2.1.25). Catalysed by dihydrolipoyl dehydrogenase: VC03_00880.
- (S)-3-Methyl-2-oxopentanoic acid => (S)-2-Methylbutanoyl-CoA. (S)-3-Methyl-2-oxopentanoic acid + CoA + NAD+ <=> (S)-2-Methylbutanoyl-CoA + CO2 + NADH + H+ (R03171, EC 1.2.1.25). Catalysed by dihydrolipoyl dehydrogenase: VC03_00880.
- Oxaloacetate <=> L-Aspartate. L-Aspartate + 2-Oxoglutarate <=> Oxaloacetate + L-Glutamate (R00355, EC 2.6.1.1). Catalysed by aspartate aminotransferase: VC03_01165.
- 4-Methyl-2-oxopentanoate => 3-Methylbutanoyl-CoA. 4-Methyl-2-oxopentanoate + CoA + NAD+ <=> 3-Methylbutanoyl-CoA + CO2 + NADH + H+ (R01651, EC 1.2.1.25). Catalysed by dihydrolipoyl dehydrogenase: VC03_00880.

The pathway described above: 2-Oxocarboxylic acid metabolism - Sneathia vaginalis
KEGG pathway sns01210
Class: Pathway map

2-Oxocarboxylic acids, also called 2-oxo acids and alpha-keto acids, are the most elementary set of metabolites that includes pyruvate (2-oxopropanoate), 2-oxobutanoate, oxaloacetate (2-oxosuccinate) and 2-oxoglutarate. This diagram illustrates the architecture of chain extension and modification reaction modules for 2-oxocarboxylic acids. The chain extension module RM001 is a tricarboxylic pathway where acetyl-CoA derived carbon is used to extend the chain length by one. The chain modification modules RM002 (including RM032) and RM033, together with a reductive amination step (RC00006 or RC00036), generate basic and branched-chain amino acids, respectively. The modification module RM030 is used in the biosynthesis of glucosinolates, a class of plant secondary metabolites, for conversion to oxime followed by addition of thio-glucose moiety. Furthermore, the chain extension from 2-oxoadipate to 2-oxosuberate is followed by coenzyme B biosynthesis in methonogenic archaea.

## Modules complete in this genome
- Pyruvate oxidation, pyruvate => acetyl-CoA (M00307)
